Aflatoxin biosynthesis in Xanthomonas campestris pv. campestris (strain 8004)
Subsystem of Path2Models BMID000000141942, a genome-scale metabolic model of Xanthomonas campestris pv. campestris (strain 8004). It holds 1 reaction and 4 genes.
The model assigns no subsystems; reactions are grouped by the KEGG pathway of their KEGG reaction, so a group may be only a fragment of its pathway. Arrows are two-way because the pipeline did not curate directions.

- H(+) + malonyl-CoA(5-) + ADP + phosphate <-> acetyl-CoA(4-) + ATP + bicarbonate in the intracellular. Acetyl-CoA:carbon-dioxide ligase (ADP-forming) (EC 6.4.1.2), encoded by XC_0527 or XC_0529 or XC_1578 or XC_2881.

Genes: XC_0527, XC_0529, XC_1578, XC_2881